Cardiolipin Biosynthesis CL(20:4(5Z,8Z,11Z,14Z)/20:5(5Z,8Z,11Z,14Z,17Z)/14:0/18:2(9Z,12Z)) (SMP0337791)

Organism: Mus musculus
Category: Metabolite Pathway / Metabolic

Description:
Cardiolipin (CL) is an important component of the inner mitochondrial membrane where it constitutes about 20% of the total lipid composition. It is essential for the optimal function of numerous enzymes that are involved in mitochondrial energy metabolism (Wikipedia). Cardiolipin biosynthesis occurs mainly in the mitochondria, but there also exists an alternative synthesis route for CDP-diacylglycerol that takes place in the endoplasmic reticulum. This second route may supplement this pathway. All membrane-localized enzymes are coloured dark green in the image. First, dihydroxyacetone phosphate (or glycerone phosphate) from glycolysis is used by the cytosolic enzyme glycerol-3-phosphate dehydrogenase [NAD(+)] to synthesize sn-glycerol 3-phosphate. Second, the mitochondrial outer membrane enzyme glycerol-3-phosphate acyltransferase esterifies an acyl-group to the sn-1 position of sn-glycerol 3-phosphate to form 1-acyl-sn-glycerol 3-phosphate (lysophosphatidic acid or LPA). Third, the enzyme 1-acyl-sn-glycerol-3-phosphate acyltransferase converts LPA into phosphatidic acid (PA or 1,2-diacyl-sn-glycerol 3-phosphate) by esterifying an acyl-group to the sn-2 position of the glycerol backbone. PA is then transferred to the inner mitochondrial membrane to continue cardiolipin synthesis. Fourth, magnesium-dependent phosphatidate cytidylyltransferase catalyzes the conversion of PA into CDP-diacylglycerol. Fifth, CDP-diacylglycerol--glycerol-3-phosphate 3-phosphatidyltransferase synthesizes phosphatidylglycerophosphate (PGP). Sixth, phosphatidylglycerophosphatase and protein-tyrosine phosphatase dephosphorylates PGP to form phosphatidylglycerol (PG). Last, cardiolipin synthase catalyzes the synthesis of cardiolipin by transferring a phosphatidyl group from a second CDP-diacylglycerol to PG. It requires a divalent metal cation cofactor.

References:
PMID 3027100, PMID 3755721, PMID 3015943, PMID 1721057, PMID 16682971, PMID 16141072